One subsystem of Recon4_BRCA (SysBioChalmers/EnzymeConstrained_humanModels), a genome-scale metabolic model of Homo sapiens: 13 reactions and 9 genes.

1. Medium-Chain Acyl Coenzyme A Dehydrogenase, EC 1.3.8.7, 1.3.8.8
   4(R),8-dimethyl-nonanoyl-CoA + FAD -> 4(R),8-dimethyl-trans-2-nonenoyl-CoA + FADH2  (mitochondria)
   Genes: ACADL or ACADM

2. HMR_3523, EC 4.2.1.17
   4(R),8-dimethyl-trans-2-nonenoyl-CoA + H2O -> 3(S)-hydroxy-4(R),8-dimethyl-nonanoyl-CoA  (mitochondria)
   Genes: HADHA or ECHS1

3. HMR_3524, EC 1.1.1.35, 1.1.1.211
   3(S)-hydroxy-4(R),8-dimethyl-nonanoyl-CoA + NAD+ -> 3-oxo-4(R),8-dimethyl-nonanoyl-CoA + H+ + NADH  (mitochondria)
   Genes: HSD17B10 or HADHA or HADH

4. HMR_3525, EC 2.3.1.16, 1.1.1.211
   3-oxo-4(R),8-dimethyl-nonanoyl-CoA + CoA -> 2(R),6-dimethyl-heptanoyl-CoA + acetyl-CoA  (mitochondria)
   Genes: HADHA or HADHB or ACAA2

5. HMR_3526, EC 5.1.99.4
   2(R),6-dimethyl-heptanoyl-CoA -> 2(S),6-dimethyl-heptanoyl-CoA  (mitochondria)
   Genes: AMACR

6. HMR_3527, EC 1.3.8.7, 1.3.8.8
   2(S),6-dimethyl-heptanoyl-CoA + FAD -> 2,6-dimethyl-trans-2-heptenoyl-CoA + FADH2  (mitochondria)
   Genes: ACADL or ACADM

7. HMR_3528, EC 4.2.1.17
   2,6-dimethyl-trans-2-heptenoyl-CoA + H2O -> 3(S)-hydroxy-2(S),6-dimethyl-heptanoyl-CoA  (mitochondria)
   Genes: HADHA or ECHS1

8. HMR_3529, EC 1.1.1.35, 1.1.1.211
   3(S)-hydroxy-2(S),6-dimethyl-heptanoyl-CoA + NAD+ -> 3-oxo-(2S)-methylisocapryloyl-CoA + H+ + NADH  (mitochondria)
   Genes: HSD17B10 or HADHA or HADH

9. HMR_3530, EC 2.3.1.16, 1.1.1.211
   3-oxo-(2S)-methylisocapryloyl-CoA + CoA -> 4-methyl-pentanoyl-CoA + propanoyl-CoA  (mitochondria)
   Genes: HADHA or HADHB or ACAA2

10. HMR_3531, EC 1.3.8.7, 1.3.8.8
   4-methyl-pentanoyl-CoA + FAD -> 4-methyl-trans-2-pentenoyl-CoA + FADH2  (mitochondria)
   Genes: ACADL or ACADM

11. HMR_3532, EC 4.2.1.17
   4-methyl-trans-2-pentenoyl-CoA + H2O -> 3(S)-hydroxy-4-methyl-pentanoyl-CoA  (mitochondria)
   Genes: HADHA or ECHS1

12. HMR_3533, EC 1.1.1.35, 1.1.1.211
   3(S)-hydroxy-4-methyl-pentanoyl-CoA + NAD+ -> 3-oxo-4-methyl-pentanoyl-CoA + H+ + NADH  (mitochondria)
   Genes: HSD17B10 or HADHA or HADH

13. HMR_3534, EC 2.3.1.16, 1.1.1.211
   3-oxo-4-methyl-pentanoyl-CoA + CoA -> acetyl-CoA + isobutyryl-CoA  (mitochondria)
   Genes: HADHA or HADHB or ACAA2

Subsystem: Beta oxidation of branched-chain fatty acids (mitochondrial)